Threonine and Lysine Metabolism in an organism or community that the file does not name
Subsystem of SRR9274718.asm1 (Gibbons-Lab/2021_microbiome_course_data), a genome-scale metabolic model of an organism or community that the file does not name. It holds 16 reactions and 19 genes.
The model file names no subsystems; reactions are grouped by the subsystem or pathway that their identifiers have in BiGG, VMH, KEGG or MetaCyc, so a group may be only a fragment of its pathway.

1. Aspartate kinase (ASPK), EC 2.7.2.4
   L-Aspartate + ATP <=> 4-Phospho-L-aspartate + ADP  (cytosol)
   Genes: k141_6_387 or k141_7_42
   Rhea 23776, 23777; KEGG R00480; MetaNetX MNXR96085

2. Aspartate-semialdehyde dehydrogenase (ASAD), EC 1.2.1.11
   L-Aspartate 4-semialdehyde + NADP+ + Phosphate <=> 4-Phospho-L-aspartate + H+ + NADPH  (cytosol)
   Genes: k141_6_385
   Rhea 24284, 24285; KEGG R02291; MetaNetX MNXR96039

3. L-allo-threonine dehydrogenase (ATHRDHr), EC 1.1.1.381
   L-Allo-threonine + NADP+ <=> L-2-Amino-3-oxobutanoate + H+ + NADPH  (cytosol)
   Rhea 30055, 30056; KEGG R10851; MetaNetX MNXR96121

4. Homoserine dehydrogenase (NADPH) (HSDy), EC 1.1.1.3
   L-Homoserine + NADP+ <=> L-Aspartate 4-semialdehyde + H+ + NADPH  (cytosol)
   Genes: k141_41_82 or k141_6_387
   Rhea 15761, 15762; KEGG R01775; MetaNetX MNXR100734

5. Dihydrodipicolinate synthase (DHDPS)
   L-Aspartate 4-semialdehyde + Pyruvate => 2,3-Dihydrodipicolinate + 2 H2O + H+  (cytosol)
   Genes: k141_27_21
   Rhea 14845, 14846; MetaNetX MNXR125801

6. Dihydrodipicolinate reductase (NADPH) (DHDPRy), EC 1.3.1.26
   2,3-Dihydrodipicolinate + H+ + NADPH => NADP+ + 2,3,4,5-Tetrahydrodipicolinate  (cytosol)
   Genes: k141_27_15
   MetaNetX MNXR134418

7. Tetrahydrodipicolinate succinylase (THDPS), EC 2.3.1.117
   H2O + Succinyl-CoA + 2,3,4,5-Tetrahydrodipicolinate => CoA + N-Succinyl-2-L-amino-6-oxoheptanedioate  (cytosol)
   Genes: k141_6_65
   Rhea 17325, 17326; KEGG R04365; MetaNetX MNXR104806

8. Succinyldiaminopimelate transaminase (SDPTA), EC 2.6.1.17
   2-Oxoglutarate + N-Succinyl-LL-2,6-diaminoheptanedioate <=> L-Glutamate + N-Succinyl-2-L-amino-6-oxoheptanedioate  (cytosol)
   Genes: k141_29_147 or k141_34_76 or k141_6_230 or k141_6_284
   Rhea 11960, 11961; KEGG R04475; MetaNetX MNXR104301

9. Homoserine kinase (HSK), EC 2.7.1.39
   ATP + L-Homoserine => ADP + H+ + O-Phospho-L-homoserine  (cytosol)
   Genes: k141_41_83
   Rhea 13985, 13986; KEGG R01771; MetaNetX MNXR100737

10. Threonine synthase (THRS), EC 4.2.3.1
   H2O + O-Phospho-L-homoserine => Phosphate + L-Threonine  (cytosol)
   Genes: k141_29_117
   Rhea 10840, 10841; KEGG R01466; MetaNetX MNXR104846

11. Threonine aldolase (THRA), EC 4.1.2.48, 4.1.2.5
   L-Threonine => Acetaldehyde + Glycine  (cytosol)
   Genes: k141_29_116 or k141_6_2
   Rhea 19625, 19626; KEGG R00751; MetaNetX MNXR104833

12. Phospho-L-threonine phosphatase (periplasmic) (PTHRpp), EC 3.1.3
   H2O + L-Threonine O-3-phosphate => Phosphate + L-Threonine  (periplasm)
   Genes: k141_36_38
   Rhea 30579, 30580; MetaNetX MNXR103332

13. Succinyl-diaminopimelate desuccinylase (SDPDS), EC 3.5.1.18
   H2O + N-Succinyl-LL-2,6-diaminoheptanedioate => LL-2,6-Diaminoheptanedioate + Succinate  (cytosol)
   Genes: k141_6_290
   Rhea 22608, 22609; KEGG R02734; MetaNetX MNXR104300

14. Diaminopimelate epimerase (DAPE), EC 5.1.1.7
   LL-2,6-Diaminoheptanedioate <=> Meso-2,6-Diaminoheptanedioate  (cytosol)
   Genes: k141_34_10
   Rhea 15393, 15394; KEGG R02735; MetaNetX MNXR97143

15. Diaminopimelate decarboxylase (DAPDC), EC 4.1.1.20
   Meso-2,6-Diaminoheptanedioate + H+ => CO2 + L-Lysine  (cytosol)
   Genes: k141_41_81
   Rhea 15101, 15102; KEGG R00451; MetaNetX MNXR97141

16. L-allo-Threonine Aldolase (THRA2)
   L-Allo-threonine => Acetaldehyde + Glycine  (cytosol)
   Genes: k141_29_116